modelPP_hLF (edkerk/pcSecYeastSpecies): Transport (part 32 of 32)
Organism: Komagataella phaffii GS115
6212 reactions and 186 genes.
The model file names no subsystems; reactions are grouped by the subsystem or pathway that their identifiers have in BiGG, VMH, KEGG or MetaCyc, so a group may be only a fragment of its pathway.

reaction | equation | compartment | EC | gene rule | PMID
D-lactate dehydrogenase, cytosolic/mitochondrial | 2 Ferricytochrome c [mitochondrion] + D-Lactate [cytoplasm] -> 2 H+ [cytoplasm] + 2 Ferrocytochrome C [mitochondrion] + Pyruvate [cytoplasm] | several | - | PAS_chr4_0272 | -
D-lactate dehydrogenase, cytosolic/mitochondrial | 2 Ferricytochrome c [mitochondrion] + D-Lactate [cytoplasm] -> 2 H+ [cytoplasm] + 2 Ferrocytochrome C [mitochondrion] + Pyruvate [cytoplasm] | several | - | PAS_chr4_0018 | -
D-lactate dehydrogenase, cytosolic/mitochondrial | 2 Ferricytochrome c [mitochondrion] + D-Lactate [cytoplasm] -> 2 H+ [cytoplasm] + 2 Ferrocytochrome C [mitochondrion] + Pyruvate [cytoplasm] | several | - | PAS_chr4_0018 | -
D-lactate dehydrogenase, cytosolic/mitochondrial | 2 Ferricytochrome c [mitochondrion] + D-Lactate [cytoplasm] -> 2 H+ [cytoplasm] + 2 Ferrocytochrome C [mitochondrion] + Pyruvate [cytoplasm] | several | - | PAS_chr3_1021 | -
D-lactate dehydrogenase, cytosolic/mitochondrial | 2 Ferricytochrome c [mitochondrion] + D-Lactate [cytoplasm] -> 2 H+ [cytoplasm] + 2 Ferrocytochrome C [mitochondrion] + Pyruvate [cytoplasm] | several | - | PAS_chr3_0674 | -
episterol reversible transport | episterol [extracellular] -> episterol [cytoplasm] | several | - | PAS_chr2-1_0280 | -
episterol reversible transport | episterol [cytoplasm] -> episterol [extracellular] | several | - | PAS_chr2-1_0280 | -
L-arganine reversible transport via proton symport | H+ [extracellular] + L-Arginine [extracellular] -> H+ [cytoplasm] + L-Arginine [cytoplasm] | several | - | PAS_chr1-4_0601 | -
L-arganine reversible transport via proton symport | H+ [cytoplasm] + L-Arginine [cytoplasm] -> H+ [extracellular] + L-Arginine [extracellular] | several | - | PAS_chr1-4_0601 | -
L-arganine reversible transport via proton symport | H+ [extracellular] + L-Arginine [extracellular] -> H+ [cytoplasm] + L-Arginine [cytoplasm] | several | - | PAS_chr1-1_0030 | -
L-arganine reversible transport via proton symport | H+ [cytoplasm] + L-Arginine [cytoplasm] -> H+ [extracellular] + L-Arginine [extracellular] | several | - | PAS_chr1-1_0030 | -
L-arginine transport in via proton antiport (vacuolar) | L-Arginine [cytoplasm] + H+ [vacuole] -> H+ [cytoplasm] + L-Arginine [vacuole] | several | - | PAS_chr3_0519 | -
L-asparagine reversible transport via proton symport | L-Asparagine [extracellular] + H+ [extracellular] -> H+ [cytoplasm] + L-Asparagine [cytoplasm] | several | - | PAS_chr4_0287 | -
L-asparagine reversible transport via proton symport | H+ [cytoplasm] + L-Asparagine [cytoplasm] -> L-Asparagine [extracellular] + H+ [extracellular] | several | - | PAS_chr4_0287 | -
L-asparagine reversible transport via proton symport | L-Asparagine [extracellular] + H+ [extracellular] -> H+ [cytoplasm] + L-Asparagine [cytoplasm] | several | - | PAS_chr1-4_0479 | -
L-asparagine reversible transport via proton symport | H+ [cytoplasm] + L-Asparagine [cytoplasm] -> L-Asparagine [extracellular] + H+ [extracellular] | several | - | PAS_chr1-4_0479 | -
L-asparagine reversible transport via proton symport | L-Asparagine [extracellular] + H+ [extracellular] -> H+ [cytoplasm] + L-Asparagine [cytoplasm] | several | - | PAS_chr1-1_0203 | -
L-asparagine reversible transport via proton symport | H+ [cytoplasm] + L-Asparagine [cytoplasm] -> L-Asparagine [extracellular] + H+ [extracellular] | several | - | PAS_chr1-1_0203 | -
L-asparagine reversible transport via proton symport | L-Asparagine [extracellular] + H+ [extracellular] -> H+ [cytoplasm] + L-Asparagine [cytoplasm] | several | - | PAS_chr1-1_0030 | -
L-asparagine reversible transport via proton symport | H+ [cytoplasm] + L-Asparagine [cytoplasm] -> L-Asparagine [extracellular] + H+ [extracellular] | several | - | PAS_chr1-1_0030 | -
L-asparagine transport in via proton antiport (vacuolar) | L-Asparagine [cytoplasm] + H+ [vacuole] -> H+ [cytoplasm] + L-Asparagine [vacuole] | several | - | PAS_chr3_0226 | -
L-asparagine transport out via proton symport, vacuolar | H+ [vacuole] + L-Asparagine [vacuole] -> H+ [cytoplasm] + L-Asparagine [cytoplasm] | several | - | PAS_chr3_0295 | -
L-asparagine transport, mitochondrial | L-Asparagine [cytoplasm] -> L-Asparagine [mitochondrion] | several | - | PAS_chr3_0434 | -
L-asparagine transport, mitochondrial | L-Asparagine [mitochondrion] -> L-Asparagine [cytoplasm] | several | - | PAS_chr3_0434 | -
L-asparagine transport out via proton symport, vacuolar | H+ [vacuole] + L-Asparagine [vacuole] -> H+ [cytoplasm] + L-Asparagine [cytoplasm] | several | - | PAS_chr2-2_0343 | -
L-asparagine transport out via proton symport, vacuolar | H+ [vacuole] + L-Asparagine [vacuole] -> H+ [cytoplasm] + L-Asparagine [cytoplasm] | several | - | PAS_chr3_0226 | -
L-cysteine reversible transport via proton symport | H+ [extracellular] + L-Cysteine [extracellular] -> H+ [cytoplasm] + L-Cysteine [cytoplasm] | several | - | PAS_chr1-4_0479 | -
L-cysteine reversible transport via proton symport | H+ [cytoplasm] + L-Cysteine [cytoplasm] -> H+ [extracellular] + L-Cysteine [extracellular] | several | - | PAS_chr1-4_0479 | -
L-cysteine reversible transport via proton symport | H+ [extracellular] + L-Cysteine [extracellular] -> H+ [cytoplasm] + L-Cysteine [cytoplasm] | several | - | PAS_chr1-1_0203 | -
L-cysteine reversible transport via proton symport | H+ [cytoplasm] + L-Cysteine [cytoplasm] -> H+ [extracellular] + L-Cysteine [extracellular] | several | - | PAS_chr1-1_0203 | -
L-cysteine reversible transport via proton symport | H+ [extracellular] + L-Cysteine [extracellular] -> H+ [cytoplasm] + L-Cysteine [cytoplasm] | several | - | PAS_chr1-1_0030 | -
L-cysteine reversible transport via proton symport | H+ [cytoplasm] + L-Cysteine [cytoplasm] -> H+ [extracellular] + L-Cysteine [extracellular] | several | - | PAS_chr1-1_0030 | -
L-cysteine mitochondrial permease | L-Cysteine [cytoplasm] -> L-Cysteine [mitochondrion] | several | - | PAS_chr3_0434 | -
L-cysteine mitochondrial permease | L-Cysteine [mitochondrion] -> L-Cysteine [cytoplasm] | several | - | PAS_chr3_0434 | -
deoxyhypusine synthase, cytosolic/mitochondrial | H2O [cytoplasm] + Ubiquinone-6 [mitochondrion] + Spermidine [cytoplasm] -> Ubiquinol-6 [mitochondrion] + 4-Aminobutanal [cytoplasm] + 1,3-Diaminopropane [cytoplasm] | several | - | PAS_chr1-3_0211 | -
ergosterol reversible transport | Ergosterol [extracellular] -> Ergosterol [cytoplasm] | several | - | PAS_chr2-1_0280 | -
ergosterol reversible transport | Ergosterol [cytoplasm] -> Ergosterol [extracellular] | several | - | PAS_chr2-1_0280 | -
glycero-3-phosphocholine transport (extracellular to cytosol) | sn-glycero-3-Phosphocholine [extracellular] -> sn-glycero-3-Phosphocholine [cytoplasm] | several | - | PAS_chr3_0141 | -
glycero-3-phosphocholine transport (extracellular to cytosol) | sn-glycero-3-Phosphocholine [cytoplasm] -> sn-glycero-3-Phosphocholine [extracellular] | several | - | PAS_chr3_0141 | -
L-glutamine reversible transport via proton symport | H+ [extracellular] + L-Glutamine [extracellular] -> H+ [cytoplasm] + L-Glutamine [cytoplasm] | several | - | PAS_chr4_0287 | -
L-glutamine reversible transport via proton symport | H+ [cytoplasm] + L-Glutamine [cytoplasm] -> H+ [extracellular] + L-Glutamine [extracellular] | several | - | PAS_chr4_0287 | -
L-glutamine reversible transport via proton symport | H+ [extracellular] + L-Glutamine [extracellular] -> H+ [cytoplasm] + L-Glutamine [cytoplasm] | several | - | PAS_chr1-4_0479 | -
L-glutamine reversible transport via proton symport | H+ [cytoplasm] + L-Glutamine [cytoplasm] -> H+ [extracellular] + L-Glutamine [extracellular] | several | - | PAS_chr1-4_0479 | -
L-glutamine reversible transport via proton symport | H+ [extracellular] + L-Glutamine [extracellular] -> H+ [cytoplasm] + L-Glutamine [cytoplasm] | several | - | PAS_chr1-1_0203 | -
L-glutamine reversible transport via proton symport | H+ [cytoplasm] + L-Glutamine [cytoplasm] -> H+ [extracellular] + L-Glutamine [extracellular] | several | - | PAS_chr1-1_0203 | -
L-glutamine reversible transport via proton symport | H+ [extracellular] + L-Glutamine [extracellular] -> H+ [cytoplasm] + L-Glutamine [cytoplasm] | several | - | PAS_chr1-1_0030 | -
L-glutamine reversible transport via proton symport | H+ [cytoplasm] + L-Glutamine [cytoplasm] -> H+ [extracellular] + L-Glutamine [extracellular] | several | - | PAS_chr1-1_0030 | -
L-glutamine transport in via proton antiport (vacuolar) | L-Glutamine [cytoplasm] + H+ [vacuole] -> H+ [cytoplasm] + L-Glutamine [vacuole] | several | - | PAS_chr3_0226 | -
L-glutamine transport out via proton symport, vacuolar | H+ [vacuole] + L-Glutamine [vacuole] -> H+ [cytoplasm] + L-Glutamine [cytoplasm] | several | - | PAS_chr3_0295 | -
L-glutamine transport via electroneutral transporter | L-Glutamine [cytoplasm] -> L-Glutamine [mitochondrion] | several | - | PAS_chr3_0434 | -
L-glutamine transport via electroneutral transporter | L-Glutamine [mitochondrion] -> L-Glutamine [cytoplasm] | several | - | PAS_chr3_0434 | -
L-glutamine transport out via proton symport, vacuolar | H+ [vacuole] + L-Glutamine [vacuole] -> H+ [cytoplasm] + L-Glutamine [cytoplasm] | several | - | PAS_chr2-2_0343 | -
L-glutamine transport out via proton symport, vacuolar | H+ [vacuole] + L-Glutamine [vacuole] -> H+ [cytoplasm] + L-Glutamine [cytoplasm] | several | - | PAS_chr3_0226 | -
L-glutamine transport out via proton symport, vacuolar | H+ [vacuole] + L-Glutamine [vacuole] -> H+ [cytoplasm] + L-Glutamine [cytoplasm] | several | - | PAS_chr2-2_0160 | -
glycine reversible transport via proton symport | H+ [extracellular] + Glycine [extracellular] -> H+ [cytoplasm] + Glycine [cytoplasm] | several | - | PAS_chr4_0287 | -
glycine reversible transport via proton symport | H+ [cytoplasm] + Glycine [cytoplasm] -> H+ [extracellular] + Glycine [extracellular] | several | - | PAS_chr4_0287 | -
glycine reversible transport via proton symport | H+ [extracellular] + Glycine [extracellular] -> H+ [cytoplasm] + Glycine [cytoplasm] | several | - | PAS_chr1-4_0479 | -
glycine reversible transport via proton symport | H+ [cytoplasm] + Glycine [cytoplasm] -> H+ [extracellular] + Glycine [extracellular] | several | - | PAS_chr1-4_0479 | -
glycine reversible transport via proton symport | H+ [extracellular] + Glycine [extracellular] -> H+ [cytoplasm] + Glycine [cytoplasm] | several | - | PAS_chr2-1_0129 | -
glycine reversible transport via proton symport | H+ [cytoplasm] + Glycine [cytoplasm] -> H+ [extracellular] + Glycine [extracellular] | several | - | PAS_chr2-1_0129 | -
glycine reversible transport via proton symport | H+ [extracellular] + Glycine [extracellular] -> H+ [cytoplasm] + Glycine [cytoplasm] | several | - | PAS_chr1-1_0030 | -
glycine reversible transport via proton symport | H+ [cytoplasm] + Glycine [cytoplasm] -> H+ [extracellular] + Glycine [extracellular] | several | - | PAS_chr1-1_0030 | -
glycine reversible transport via proton symport | H+ [extracellular] + Glycine [extracellular] -> H+ [cytoplasm] + Glycine [cytoplasm] | several | - | PAS_chr2-1_0659 | -
glycine reversible transport via proton symport | H+ [cytoplasm] + Glycine [cytoplasm] -> H+ [extracellular] + Glycine [extracellular] | several | - | PAS_chr2-1_0659 | -
glycine passive transport to mitochondria | Glycine [cytoplasm] -> Glycine [mitochondrion] | several | - | PAS_chr3_0434 | -
glycine passive transport to mitochondria | Glycine [mitochondrion] -> Glycine [cytoplasm] | several | - | PAS_chr3_0434 | -
guanine reversible transport via proton symport | H+ [extracellular] + Guanine [extracellular] -> H+ [cytoplasm] + Guanine [cytoplasm] | several | - | PAS_chr1-3_0153 | -
guanine reversible transport via proton symport | H+ [cytoplasm] + Guanine [cytoplasm] -> H+ [extracellular] + Guanine [extracellular] | several | - | PAS_chr1-3_0153 | -
guanine reversible transport via proton symport | H+ [extracellular] + Guanine [extracellular] -> H+ [cytoplasm] + Guanine [cytoplasm] | several | - | PAS_chr4_0514 | -
guanine reversible transport via proton symport | H+ [cytoplasm] + Guanine [cytoplasm] -> H+ [extracellular] + Guanine [extracellular] | several | - | PAS_chr4_0514 | -
L-histidine reversible transport via proton symport | H+ [extracellular] + L-Histidine [extracellular] -> H+ [cytoplasm] + L-Histidine [cytoplasm] | several | - | PAS_chr1-4_0479 | -
L-histidine reversible transport via proton symport | H+ [cytoplasm] + L-Histidine [cytoplasm] -> H+ [extracellular] + L-Histidine [extracellular] | several | - | PAS_chr1-4_0479 | -
L-histidine reversible transport via proton symport | H+ [extracellular] + L-Histidine [extracellular] -> H+ [cytoplasm] + L-Histidine [cytoplasm] | several | - | PAS_chr1-1_0203 | -
L-histidine reversible transport via proton symport | H+ [cytoplasm] + L-Histidine [cytoplasm] -> H+ [extracellular] + L-Histidine [extracellular] | several | - | PAS_chr1-1_0203 | -
L-histidine reversible transport via proton symport | H+ [extracellular] + L-Histidine [extracellular] -> H+ [cytoplasm] + L-Histidine [cytoplasm] | several | - | PAS_chr1-1_0030 | -
L-histidine reversible transport via proton symport | H+ [cytoplasm] + L-Histidine [cytoplasm] -> H+ [extracellular] + L-Histidine [extracellular] | several | - | PAS_chr1-1_0030 | -
L-histidine transport in via proton antiport (vacuolar) | L-Histidine [cytoplasm] + H+ [vacuole] -> H+ [cytoplasm] + L-Histidine [vacuole] | several | - | PAS_chr3_0519 | -
L-histidine transport in via proton antiport (vacuolar) | L-Histidine [cytoplasm] + H+ [vacuole] -> H+ [cytoplasm] + L-Histidine [vacuole] | several | - | PAS_chr1-3_0206 | -
L-histidine transport in via proton antiport (vacuolar) | L-Histidine [cytoplasm] + H+ [vacuole] -> H+ [cytoplasm] + L-Histidine [vacuole] | several | - | PAS_chr3_1201 | -
L-leucine reversible transport via proton symport | H+ [extracellular] + L-Leucine [extracellular] -> H+ [cytoplasm] + L-Leucine [cytoplasm] | several | - | PAS_chr1-4_0479 | -
L-leucine reversible transport via proton symport | H+ [cytoplasm] + L-Leucine [cytoplasm] -> H+ [extracellular] + L-Leucine [extracellular] | several | - | PAS_chr1-4_0479 | -
L-leucine reversible transport via proton symport | H+ [extracellular] + L-Leucine [extracellular] -> H+ [cytoplasm] + L-Leucine [cytoplasm] | several | - | PAS_chr1-1_0203 | -
L-leucine reversible transport via proton symport | H+ [cytoplasm] + L-Leucine [cytoplasm] -> H+ [extracellular] + L-Leucine [extracellular] | several | - | PAS_chr1-1_0203 | -
L-leucine reversible transport via proton symport | H+ [extracellular] + L-Leucine [extracellular] -> H+ [cytoplasm] + L-Leucine [cytoplasm] | several | - | PAS_chr1-1_0030 | -
L-leucine reversible transport via proton symport | H+ [cytoplasm] + L-Leucine [cytoplasm] -> H+ [extracellular] + L-Leucine [extracellular] | several | - | PAS_chr1-1_0030 | -
L-leucine transport in via proton antiport (vacuolar) | L-Leucine [cytoplasm] + H+ [vacuole] -> H+ [cytoplasm] + L-Leucine [vacuole] | several | - | PAS_chr3_0226 | -
L-leucine transport out via proton symport, vacuolar | H+ [vacuole] + L-Leucine [vacuole] -> H+ [cytoplasm] + L-Leucine [cytoplasm] | several | - | PAS_chr3_0295 | -
L-leucine transport out via proton symport, vacuolar | H+ [vacuole] + L-Leucine [vacuole] -> H+ [cytoplasm] + L-Leucine [cytoplasm] | several | - | PAS_chr2-2_0343 | -
L-lactate reversible transport via proton symport | H+ [extracellular] + L-Lactate [extracellular] -> H+ [cytoplasm] + L-Lactate [cytoplasm] | several | - | PAS_chr3_0440 | - Closed in the default model.
(S)-Lactate permease | L-Lactate [cytoplasm] -> L-Lactate [extracellular] | several | - | PAS_chr3_0440 | -
(S)-Lactate permease | L-Lactate [extracellular] -> L-Lactate [cytoplasm] | several | - | PAS_chr3_0440 | -
L-lysine reversible transport via proton symport | H+ [extracellular] + L-Lysine [extracellular] -> H+ [cytoplasm] + L-Lysine [cytoplasm] | several | - | PAS_chr1-1_0030 | -
L-lysine reversible transport via proton symport | H+ [cytoplasm] + L-Lysine [cytoplasm] -> H+ [extracellular] + L-Lysine [extracellular] | several | - | PAS_chr1-1_0030 | -
L-lysine reversible transport via proton symport | H+ [extracellular] + L-Lysine [extracellular] -> H+ [cytoplasm] + L-Lysine [cytoplasm] | several | - | PAS_chr1-1_0341 | -
L-lysine reversible transport via proton symport | H+ [cytoplasm] + L-Lysine [cytoplasm] -> H+ [extracellular] + L-Lysine [extracellular] | several | - | PAS_chr1-1_0341 | -
L-lysine transport in via proton antiport (vacuolar) | L-Lysine [cytoplasm] + H+ [vacuole] -> H+ [cytoplasm] + L-Lysine [vacuole] | several | - | PAS_chr3_0519 | -
L-lysine transport in via proton antiport (vacuolar) | L-Lysine [cytoplasm] + H+ [vacuole] -> H+ [cytoplasm] + L-Lysine [vacuole] | several | - | PAS_chr1-3_0206 | -
L-lysine transport in via proton antiport (vacuolar) | L-Lysine [cytoplasm] + H+ [vacuole] -> H+ [cytoplasm] + L-Lysine [vacuole] | several | - | PAS_chr3_1201 | -
L-methionine reversible transport via proton symport | H+ [extracellular] + L-Methionine [extracellular] -> H+ [cytoplasm] + L-Methionine [cytoplasm] | several | - | PAS_chr2-1_0351 | -
L-methionine reversible transport via proton symport | H+ [cytoplasm] + L-Methionine [cytoplasm] -> H+ [extracellular] + L-Methionine [extracellular] | several | - | PAS_chr2-1_0351 | -
L-methionine reversible transport via proton symport | H+ [extracellular] + L-Methionine [extracellular] -> H+ [cytoplasm] + L-Methionine [cytoplasm] | several | - | PAS_chr1-1_0221 | -
L-methionine reversible transport via proton symport | H+ [cytoplasm] + L-Methionine [cytoplasm] -> H+ [extracellular] + L-Methionine [extracellular] | several | - | PAS_chr1-1_0221 | -
L-methionine reversible transport via proton symport | H+ [extracellular] + L-Methionine [extracellular] -> H+ [cytoplasm] + L-Methionine [cytoplasm] | several | - | PAS_chr1-4_0479 | -
L-methionine reversible transport via proton symport | H+ [cytoplasm] + L-Methionine [cytoplasm] -> H+ [extracellular] + L-Methionine [extracellular] | several | - | PAS_chr1-4_0479 | -
L-methionine reversible transport via proton symport | H+ [extracellular] + L-Methionine [extracellular] -> H+ [cytoplasm] + L-Methionine [cytoplasm] | several | - | PAS_chr1-1_0203 | -
L-methionine reversible transport via proton symport | H+ [cytoplasm] + L-Methionine [cytoplasm] -> H+ [extracellular] + L-Methionine [extracellular] | several | - | PAS_chr1-1_0203 | -
L-methionine reversible transport via proton symport | H+ [extracellular] + L-Methionine [extracellular] -> H+ [cytoplasm] + L-Methionine [cytoplasm] | several | - | PAS_chr1-1_0030 | -
L-methionine reversible transport via proton symport | H+ [cytoplasm] + L-Methionine [cytoplasm] -> H+ [extracellular] + L-Methionine [extracellular] | several | - | PAS_chr1-1_0030 | -
L-methionine reversible transport via proton symport | H+ [extracellular] + L-Methionine [extracellular] -> H+ [cytoplasm] + L-Methionine [cytoplasm] | several | - | PAS_chr3_0018 | -
L-methionine reversible transport via proton symport | H+ [cytoplasm] + L-Methionine [cytoplasm] -> H+ [extracellular] + L-Methionine [extracellular] | several | - | PAS_chr3_0018 | -
L-methionine reversible transport via proton symport | H+ [extracellular] + L-Methionine [extracellular] -> H+ [cytoplasm] + L-Methionine [cytoplasm] | several | - | PAS_chr4_0111 | -
L-methionine reversible transport via proton symport | H+ [cytoplasm] + L-Methionine [cytoplasm] -> H+ [extracellular] + L-Methionine [extracellular] | several | - | PAS_chr4_0111 | -
L-methionine mitochondrial permease | L-Methionine [cytoplasm] -> L-Methionine [mitochondrion] | several | - | PAS_chr3_0434 | - Closed in the default model.
L-methionine mitochondrial permease | L-Methionine [mitochondrion] -> L-Methionine [cytoplasm] | several | - | PAS_chr3_0434 | -
L-phenylalanine reversible transport via proton symport | H+ [extracellular] + L-Phenylalanine [extracellular] -> H+ [cytoplasm] + L-Phenylalanine [cytoplasm] | several | - | PAS_chr1-4_0479 | -
L-phenylalanine reversible transport via proton symport | H+ [cytoplasm] + L-Phenylalanine [cytoplasm] -> H+ [extracellular] + L-Phenylalanine [extracellular] | several | - | PAS_chr1-4_0479 | -
L-phenylalanine reversible transport via proton symport | H+ [extracellular] + L-Phenylalanine [extracellular] -> H+ [cytoplasm] + L-Phenylalanine [cytoplasm] | several | - | PAS_chr1-1_0030 | -
L-phenylalanine reversible transport via proton symport | H+ [cytoplasm] + L-Phenylalanine [cytoplasm] -> H+ [extracellular] + L-Phenylalanine [extracellular] | several | - | PAS_chr1-1_0030 | -
Pantothenate reversible transport via proton symport | H+ [extracellular] + (R)-Pantothenate [extracellular] -> H+ [cytoplasm] + (R)-Pantothenate [cytoplasm] | several | - | PAS_c034_0024 | -
Pantothenate reversible transport via proton symport | H+ [cytoplasm] + (R)-Pantothenate [cytoplasm] -> H+ [extracellular] + (R)-Pantothenate [extracellular] | several | - | PAS_c034_0024 | -
L-proline reversible transport via proton symport | H+ [extracellular] + L-Proline [extracellular] -> H+ [cytoplasm] + L-Proline [cytoplasm] | several | - | PAS_chr2-1_0129 | -
L-proline reversible transport via proton symport | H+ [cytoplasm] + L-Proline [cytoplasm] -> H+ [extracellular] + L-Proline [extracellular] | several | - | PAS_chr2-1_0129 | -
L-proline reversible transport via proton symport | H+ [extracellular] + L-Proline [extracellular] -> H+ [cytoplasm] + L-Proline [cytoplasm] | several | - | PAS_chr1-1_0030 | -
L-proline reversible transport via proton symport | H+ [cytoplasm] + L-Proline [cytoplasm] -> H+ [extracellular] + L-Proline [extracellular] | several | - | PAS_chr1-1_0030 | -
L-proline reversible transport via proton symport | H+ [extracellular] + L-Proline [extracellular] -> H+ [cytoplasm] + L-Proline [cytoplasm] | several | - | PAS_chr2-1_0659 | -
L-proline reversible transport via proton symport | H+ [cytoplasm] + L-Proline [cytoplasm] -> H+ [extracellular] + L-Proline [extracellular] | several | - | PAS_chr2-1_0659 | -
L-proline transport, mitochondrial | L-Proline [cytoplasm] -> L-Proline [mitochondrion] | several | - | PAS_chr3_0434 | -
L-proline transport, mitochondrial | L-Proline [mitochondrion] -> L-Proline [cytoplasm] | several | - | PAS_chr3_0434 | -
L-serine reversible transport via proton symport | H+ [extracellular] + L-Serine [extracellular] -> H+ [cytoplasm] + L-Serine [cytoplasm] | several | - | PAS_chr4_0287 | -
L-serine reversible transport via proton symport | H+ [cytoplasm] + L-Serine [cytoplasm] -> H+ [extracellular] + L-Serine [extracellular] | several | - | PAS_chr4_0287 | -
L-serine reversible transport via proton symport | H+ [extracellular] + L-Serine [extracellular] -> H+ [cytoplasm] + L-Serine [cytoplasm] | several | - | PAS_chr1-4_0479 | -
L-serine reversible transport via proton symport | H+ [cytoplasm] + L-Serine [cytoplasm] -> H+ [extracellular] + L-Serine [extracellular] | several | - | PAS_chr1-4_0479 | -
L-serine reversible transport via proton symport | H+ [extracellular] + L-Serine [extracellular] -> H+ [cytoplasm] + L-Serine [cytoplasm] | several | - | PAS_chr1-1_0203 | -
L-serine reversible transport via proton symport | H+ [cytoplasm] + L-Serine [cytoplasm] -> H+ [extracellular] + L-Serine [extracellular] | several | - | PAS_chr1-1_0203 | -
L-serine reversible transport via proton symport | H+ [extracellular] + L-Serine [extracellular] -> H+ [cytoplasm] + L-Serine [cytoplasm] | several | - | PAS_chr1-4_0601 | -
L-serine reversible transport via proton symport | H+ [cytoplasm] + L-Serine [cytoplasm] -> H+ [extracellular] + L-Serine [extracellular] | several | - | PAS_chr1-4_0601 | -
L-serine reversible transport via proton symport | H+ [extracellular] + L-Serine [extracellular] -> H+ [cytoplasm] + L-Serine [cytoplasm] | several | - | PAS_chr1-1_0030 | -
L-serine reversible transport via proton symport | H+ [cytoplasm] + L-Serine [cytoplasm] -> H+ [extracellular] + L-Serine [extracellular] | several | - | PAS_chr1-1_0030 | -
L-Serine mitochondrial permease | L-Serine [cytoplasm] -> L-Serine [mitochondrion] | several | - | PAS_chr3_0434 | -
L-threonine reversible transport via proton symport | H+ [extracellular] + L-Threonine [extracellular] -> H+ [cytoplasm] + L-Threonine [cytoplasm] | several | - | PAS_chr1-4_0479 | -
L-threonine reversible transport via proton symport | H+ [cytoplasm] + L-Threonine [cytoplasm] -> H+ [extracellular] + L-Threonine [extracellular] | several | - | PAS_chr1-4_0479 | -
L-threonine reversible transport via proton symport | H+ [extracellular] + L-Threonine [extracellular] -> H+ [cytoplasm] + L-Threonine [cytoplasm] | several | - | PAS_chr1-1_0203 | -
L-threonine reversible transport via proton symport | H+ [cytoplasm] + L-Threonine [cytoplasm] -> H+ [extracellular] + L-Threonine [extracellular] | several | - | PAS_chr1-1_0203 | -
L-threonine reversible transport via proton symport | H+ [extracellular] + L-Threonine [extracellular] -> H+ [cytoplasm] + L-Threonine [cytoplasm] | several | - | PAS_chr1-1_0030 | -
L-threonine reversible transport via proton symport | H+ [cytoplasm] + L-Threonine [cytoplasm] -> H+ [extracellular] + L-Threonine [extracellular] | several | - | PAS_chr1-1_0030 | -
L-threonine mitochondrial permease | L-Threonine [cytoplasm] -> L-Threonine [mitochondrion] | several | - | PAS_chr3_0434 | -
L-tryptophan reversible transport via proton symport | H+ [extracellular] + L-Tryptophan [extracellular] -> H+ [cytoplasm] + L-Tryptophan [cytoplasm] | several | - | PAS_chr1-4_0479 | -
L-tryptophan reversible transport via proton symport | H+ [cytoplasm] + L-Tryptophan [cytoplasm] -> H+ [extracellular] + L-Tryptophan [extracellular] | several | - | PAS_chr1-4_0479 | -
L-tryptophan reversible transport via proton symport | H+ [extracellular] + L-Tryptophan [extracellular] -> H+ [cytoplasm] + L-Tryptophan [cytoplasm] | several | - | PAS_chr1-1_0030 | -
L-tryptophan reversible transport via proton symport | H+ [cytoplasm] + L-Tryptophan [cytoplasm] -> H+ [extracellular] + L-Tryptophan [extracellular] | several | - | PAS_chr1-1_0030 | -
L-tryptophan transport | L-Tryptophan [cytoplasm] -> L-Tryptophan [mitochondrion] | several | - | PAS_chr3_0434 | -
L-tyrosine reversible transport via proton symport | H+ [extracellular] + L-Tyrosine [extracellular] -> H+ [cytoplasm] + L-Tyrosine [cytoplasm] | several | - | PAS_chr1-4_0479 | -
L-tyrosine reversible transport via proton symport | H+ [cytoplasm] + L-Tyrosine [cytoplasm] -> H+ [extracellular] + L-Tyrosine [extracellular] | several | - | PAS_chr1-4_0479 | -
L-tyrosine reversible transport via proton symport | H+ [extracellular] + L-Tyrosine [extracellular] -> H+ [cytoplasm] + L-Tyrosine [cytoplasm] | several | - | PAS_chr1-1_0030 | -
L-tyrosine reversible transport via proton symport | H+ [cytoplasm] + L-Tyrosine [cytoplasm] -> H+ [extracellular] + L-Tyrosine [extracellular] | several | - | PAS_chr1-1_0030 | -
L-tyrosine transport | L-Tyrosine [cytoplasm] -> L-Tyrosine [mitochondrion] | several | - | PAS_chr3_0434 | -
L-tyrosine transport in via proton antiport (vacuolar) | L-Tyrosine [cytoplasm] + H+ [vacuole] -> H+ [cytoplasm] + L-Tyrosine [vacuole] | several | - | PAS_chr3_0519 | -
L-tyrosine transport out via proton symport, vacuolar | H+ [vacuole] + L-Tyrosine [vacuole] -> H+ [cytoplasm] + L-Tyrosine [cytoplasm] | several | - | PAS_chr3_0295 | -
L-tyrosine transport in via proton antiport (vacuolar) | L-Tyrosine [cytoplasm] + H+ [vacuole] -> H+ [cytoplasm] + L-Tyrosine [vacuole] | several | - | PAS_chr3_0226 | -
L-tyrosine transport out via proton symport, vacuolar | H+ [vacuole] + L-Tyrosine [vacuole] -> H+ [cytoplasm] + L-Tyrosine [cytoplasm] | several | - | PAS_chr2-2_0343 | -
L-tyrosine transport in via proton antiport (vacuolar) | L-Tyrosine [cytoplasm] + H+ [vacuole] -> H+ [cytoplasm] + L-Tyrosine [vacuole] | several | - | PAS_chr3_1201 | -
urea reversible transport via proton symport (2 H+) | 2 H+ [extracellular] + Urea [extracellular] -> 2 H+ [cytoplasm] + Urea [cytoplasm] | several | - | PAS_chr2-1_0055 | -
urea reversible transport via proton symport (2 H+) | 2 H+ [cytoplasm] + Urea [cytoplasm] -> 2 H+ [extracellular] + Urea [extracellular] | several | - | PAS_chr2-1_0055 | -
Urea transport via facilitate diffusion | Urea [cytoplasm] -> Urea [extracellular] | several | - | PAS_chr2-1_0055 | - Closed in the default model.
Urea transport via facilitate diffusion | Urea [cytoplasm] -> Urea [extracellular] | several | - | PAS_chr3_0024 | - Closed in the default model.
Urea transport via facilitate diffusion | Urea [cytoplasm] -> Urea [extracellular] | several | - | PAS_chr3_0282 | - Closed in the default model.
Urea transport via facilitate diffusion | Urea [cytoplasm] -> Urea [extracellular] | several | - | PAS_chr4_0439 | - Closed in the default model.
L-valine reversible transport via proton symport | H+ [extracellular] + L-Valine [extracellular] -> H+ [cytoplasm] + L-Valine [cytoplasm] | several | - | PAS_chr1-4_0479 | -
L-valine reversible transport via proton symport | H+ [cytoplasm] + L-Valine [cytoplasm] -> H+ [extracellular] + L-Valine [extracellular] | several | - | PAS_chr1-4_0479 | -
L-valine reversible transport via proton symport | H+ [extracellular] + L-Valine [extracellular] -> H+ [cytoplasm] + L-Valine [cytoplasm] | several | - | PAS_chr1-1_0030 | -
L-valine reversible transport via proton symport | H+ [cytoplasm] + L-Valine [cytoplasm] -> H+ [extracellular] + L-Valine [extracellular] | several | - | PAS_chr1-1_0030 | -
Valine reversible mitochondrial transport | L-Valine [cytoplasm] -> L-Valine [mitochondrion] | several | - | PAS_chr3_0434 | -
zymosterol reversible transport | zymosterol [extracellular] -> zymosterol [cytoplasm] | several | - | PAS_chr2-1_0280 | -
zymosterol reversible transport | zymosterol [cytoplasm] -> zymosterol [extracellular] | several | - | PAS_chr2-1_0280 | -
fecosterol reversible transport | fecosterol [extracellular] -> fecosterol [cytoplasm] | several | - | PAS_chr2-1_0280 | -
fecosterol reversible transport | fecosterol [cytoplasm] -> fecosterol [extracellular] | several | - | PAS_chr2-1_0280 | -
glycero-3-phospho-1-inositol transport (extracellular to cytosol) | sn-Glycero-3-phospho-1-inositol [extracellular] -> sn-Glycero-3-phospho-1-inositol [cytoplasm] | several | - | PAS_chr3_0141 | -
glycero-3-phospho-1-inositol transport (extracellular to cytosol) | sn-Glycero-3-phospho-1-inositol [cytoplasm] -> sn-Glycero-3-phospho-1-inositol [extracellular] | several | - | PAS_chr3_0141 | -
glycerol transport via symport | H+ [extracellular] + Glycerol [extracellular] -> H+ [cytoplasm] + Glycerol [cytoplasm] | several | - | PAS_chr1-1_0069 | - Closed in the default model.
glycerol transport via channel | Glycerol [cytoplasm] -> Glycerol [extracellular] | several | - | PAS_chr3_1099 | -
glycerol transport via channel | Glycerol [extracellular] -> Glycerol [cytoplasm] | several | - | PAS_chr3_1099 | -
glycerol transport via channel | Glycerol [cytoplasm] -> Glycerol [extracellular] | several | - | PAS_chr4_0269 | -
glycerol transport via channel | Glycerol [extracellular] -> Glycerol [cytoplasm] | several | - | PAS_chr4_0269 | -
glycerol transport via channel | Glycerol [cytoplasm] -> Glycerol [extracellular] | several | - | PAS_chr4_0784 | -
glycerol transport via channel | Glycerol [extracellular] -> Glycerol [cytoplasm] | several | - | PAS_chr4_0784 | -
lanosterol reversible transport | Lanosterol [extracellular] -> Lanosterol [cytoplasm] | several | - | PAS_chr2-1_0280 | -
lanosterol reversible transport | Lanosterol [cytoplasm] -> Lanosterol [extracellular] | several | - | PAS_chr2-1_0280 | -
Nicotinic acid transport | Nicotinate [extracellular] -> Nicotinate [cytoplasm] | several | - | PAS_chr1-1_0354 | -
Nicotinic acid transport | Nicotinate [cytoplasm] -> Nicotinate [extracellular] | several | - | PAS_chr1-1_0354 | -
putrescine transport in via proton antiport, irreversible | H+ [cytoplasm] + Putrescine [extracellular] -> H+ [extracellular] + Putrescine [cytoplasm] | several | - | PAS_chr1-4_0194 | -
putrescine excretion (cytosol to extracellular) | Putrescine [cytoplasm] -> Putrescine [extracellular] | several | - | PAS_chr2-2_0101 | - Closed in the default model.
putrescine transport in via proton antiport, irreversible | H+ [cytoplasm] + Putrescine [extracellular] -> H+ [extracellular] + Putrescine [cytoplasm] | several | - | PAS_chr4_0836 | -
spermidine transport in via proton antiport | H+ [cytoplasm] + Spermidine [extracellular] -> H+ [extracellular] + Spermidine [cytoplasm] | several | - | PAS_chr1-4_0194 | -
spermidine excretion (cytosol to extracellular) | Spermidine [cytoplasm] -> Spermidine [extracellular] | several | - | PAS_chr2-2_0101 | - Closed in the default model.
spermidine transport in via proton antiport | H+ [cytoplasm] + Spermidine [extracellular] -> H+ [extracellular] + Spermidine [cytoplasm] | several | - | PAS_chr4_0836 | -
(R)-Lactate permease | D-Lactate [extracellular] -> D-Lactate [cytoplasm] | several | - | PAS_chr3_0440 | -
(R)-Lactate permease | D-Lactate [cytoplasm] -> D-Lactate [extracellular] | several | - | PAS_chr3_0440 | -
D-lactate transport via proton symport | H+ [extracellular] + D-Lactate [extracellular] -> H+ [cytoplasm] + D-Lactate [cytoplasm] | several | - | PAS_chr3_0440 | - Closed in the default model.
h2s transport (diffusion) | Hydrogen sulfide [mitochondrion] -> Hydrogen sulfide [cytoplasm] | several | - | PAS_chr1-1_0081 | -
h2s transport (diffusion) | Hydrogen sulfide [cytoplasm] -> Hydrogen sulfide [mitochondrion] | several | - | PAS_chr1-1_0081 | -
Mitochondrial membrane transporter | 2-(alpha-Hydroxyethyl)thiamine diphosphate [cytoplasm] -> 2-(alpha-Hydroxyethyl)thiamine diphosphate [mitochondrion] | several | - | PAS_chr3_0756 | -
Mitochondrial membrane transporter | 2-(alpha-Hydroxyethyl)thiamine diphosphate [mitochondrion] -> 2-(alpha-Hydroxyethyl)thiamine diphosphate [cytoplasm] | several | - | PAS_chr3_0756 | -
phosphate transport via hydroxide ion symport, mitochondrial | Phosphate [cytoplasm] + hydroxide ion [mitochondrion] -> Phosphate [mitochondrion] + hydroxide ion [cytoplasm] | several | - | PAS_chr4_0488 | -
phosphate transport via hydroxide ion symport, mitochondrial | Phosphate [mitochondrion] + hydroxide ion [cytoplasm] -> Phosphate [cytoplasm] + hydroxide ion [mitochondrion] | several | - | PAS_chr4_0488 | -